iPfu, Genome-scale metabolic model of Pyrococcus furiosus Strain DSM 3638 (zhanglab/GEM-iPfu): "Nucleotide metabolism"
Organism: an organism or community that the file does not name
52 reactions and 33 genes.

reaction | equation | compartment | EC | gene rule | PMID
ATP diphosphate-lyase (cyclizing | ATP ⇌ Diphosphate + 3',5'-Cyclic AMP (cAMP) | cytosol | 4.6.1.1 | PF1859 | -
ATP:AMP phosphotransferase | ATP + AMP → 2 ADP | cytosol | 2.7.4.3 | PF1045 | -
ATP:UDP phosphotransferase | ATP + UDP → ADP + UTP | cytosol | 2.7.4.6 | PF0931 | -
UTP:ammonia ligase (ADP-forming) | ATP + Ammonia + UTP → ADP + Phosphate + CTP | cytosol | 6.3.4.2 | PF1839 | -
ATP:CDP phosphotransferase | ATP + CDP ⇌ ADP + CTP | cytosol | 2.7.4.6 | PF0931 | -
UTP:L-glutamine amido-ligase (ADP-forming) | H2O + ATP + L-Glutamine (Gln-L) + UTP → ADP + Phosphate + L-Glutamic acid (Glu-L) + CTP | cytosol | 6.3.4.2 | PF1839 | -
ATP:GDP phosphotransferase | ATP + GDP ⇌ ADP + GTP | cytosol | 2.7.4.6 | PF0931 | -
GTP diphosphate-lyase (cyclizing | GTP ⇌ Diphosphate + 3',5'-Cyclic GMP (cGMP) | cytosol | 4.6.1.1, 4.6.1.2 | PF1859 | -
ATP:CMP phosphotransferase | ATP + CMP ⇌ ADP + CDP | cytosol | 2.7.4.14, 2.7.4.25 | PF0820 | -
Orotidine-5-phosphate (OMP) carboxylyase | Orotidine 5'-phosphate → CO2 + UMP | cytosol | 4.1.1.23 | PF1114 | 21317259
ATP:UMP phosphotransferase | ATP + UMP ⇌ ADP + UDP | cytosol | 2.7.4.22 | PF1407 | 16095620
uracil hydro-lyase (adding D-ribose 5-phosphate | Uracil + alpha-D-Ribose 5-phosphate (R5P) ⇌ H2O + Pseudouridine 5'-phosphate | cytosol | 4.2.1.70 | PF0918 or PF1785 | -
ATP:dAMP phosphotransferase | ATP + dAMP → ADP + dADP | cytosol | 2.7.4.3, 2.7.4.11 | PF1045 | -
ATP:dADP phosphotransferase | ATP + dADP ⇌ ADP + dATP | cytosol | 2.7.4.6 | PF0931 | -
adenylate kinase (d form) | dATP + dAMP → 2 dADP | cytosol | - | PF1045 | -
ATP:thymidine 5-phosphotransferase | ATP + Thymidine → ADP + dTMP | cytosol | 2.7.1.21 | PF1730 | -
ATP:dTMP phosphotransferase | ATP + dTMP ⇌ ADP + dTDP | cytosol | 2.7.4.9, 2.7.4.12 | PF1730 | -
ATP:dTDP phosphotransferase | ATP + dTDP ⇌ ADP + dTTP | cytosol | 2.7.4.6 | PF0931 | -
dCMP aminohydrolase | H2O + dCMP ⇌ Ammonia + dUMP | cytosol | 3.5.4.12 | PF1598 | -
ATP:dCMP phosphotransferase | ATP + dCMP ⇌ ADP + dCDP | cytosol | 2.7.4.14, 2.7.4.25 | PF0820 | -
ATP:dCDP phosphotransferase | ATP + dCDP ⇌ ADP + dCTP | cytosol | 2.7.4.6 | PF0931 | -
ATP:dGDP phosphotransferase | ATP + dGDP ⇌ ADP + dGTP | cytosol | 2.7.4.6 | PF0931 | -
Orotidine-5-phosphate:diphosphate phospho-alpha-D-ribosyl-transferase | Diphosphate + Orotidine 5'-phosphate ⇌ 5-Phospho-alpha-D-ribose 1-diphosphate (PRPP) + Orotate | cytosol | 2.4.2.10 | PF1034 | -
IMP:diphosphate phospho-D-ribosyltransferase | 5-Phospho-alpha-D-ribose 1-diphosphate (PRPP) + Hypoxanthine ⇌ Diphosphate + IMP | cytosol | 2.4.2.8 | PF1950 | -
IMP:NAD+ oxidoreductase | H2O + NAD + IMP ⇌ NADH + Proton (H+) + Xanthosine 5'-phosphate | cytosol | 1.1.1.205 | PF1794 | -
Guanosine 5'-monophosphate synthetase, unit of ATP pyrophosphatase (GMPS-ATPPase) | ATP + Ammonia + Xanthosine 5'-phosphate → Diphosphate + AMP + GMP | cytosol | 6.3.5.2 | PF1515 | 19900465
GMP:diphosphate 5-phospho-alpha-D-ribosyltransferase | Diphosphate + GMP ⇌ 5-Phospho-alpha-D-ribose 1-diphosphate (PRPP) + Guanine | cytosol | 2.4.2.7, 2.4.2.8, 2.4.2.22 | PF1950 | -
XMP:pyrophosphate phosphoribosyltransferase | Diphosphate + Xanthosine 5'-phosphate ⇌ 5-Phospho-alpha-D-ribose 1-diphosphate (PRPP) + Xanthine | cytosol | 2.4.2.8, 2.4.2.22 | PF1950 | -
Guanosine 5'-monophosphate synthetase (GMPS) | H2O + ATP + L-Glutamine (Gln-L) + Xanthosine 5'-phosphate → Diphosphate + AMP + L-Glutamic acid (Glu-L) + GMP | cytosol | 6.3.5.2 | PF1515 and PF1516 | 19900465
dihydroorotic acid dehydrogenase (f420) | (S)-Dihydroorotate + coenzyme ferredoxin 420-2 (oxidized) ⇌ Orotate + coenzyme ferredoxin 420-2 (reduced) | cytosol | - | PF0188 and PF1539 | -
(S)-dihydroorotate amidohydrolase | H2O + (S)-Dihydroorotate ⇌ N-Carbamoyl-L-aspartate (Cbasp) | cytosol | 3.5.2.3 | PF0189 | -
ATP:dUDP phosphotransferase | ATP + dUDP → ADP + dUTP | cytosol | 2.7.4.6 | PF0931 | -
XTP pyrophosphohydrolase (XTPase) | H2O + XTP → Diphosphate + Xanthosine 5'-phosphate | cytosol | 3.6.1.66 | PF0249 | 10404228
ATP:dIDP phosphotransferase | ATP + dIDP ⇌ ADP + dITP | cytosol | 2.7.4.6 | PF0931 | -
5-Phospho-D-ribosylamine:glycine ligase (ADP-forming) | ATP + L-Glycine (Gly-L) + 5-Phospho-beta-D-ribosylamine (Pram) → ADP + Phosphate + N1-(5-Phospho-D-ribosyl)glycinamide (GAR) | cytosol | 6.3.4.13 | PF0422 | -
Acetyl-CoA:ribosomal-protein-L-alanine N-acetyltransferase | Acetyl-CoA (AcCoA) + Ribosomal-protein L-alanine ⇌ Coenzyme A (CoA) + Ribosomal-protein N-acetyl-L-alanine | cytosol | 2.3.1.128 | PF0267 | -
5-Methylthio-5-deoxy-D-ribose-1-phosphate ketol-isomerase | 5-Methylthio-5-deoxy-D-ribose 1-phosphate ⇌ 5-Methylthio-5-deoxy-D-ribulose 1-phosphate | cytosol | 5.3.1.23 | PF1349 | -
5-Phosphoribosylformylglycinamide:L-glutamine amido-ligase (ADP-forming) | H2O + ATP + L-Glutamine (Gln-L) + N2-Formyl-N1-(5-phospho-D-ribosyl)glycinamide (FGAR) → ADP + Phosphate + L-Glutamic acid (Glu-L) + 2-(Formamido)-N1-(5-phospho-D-ribosyl)acetamidine | cytosol | 6.3.5.3 | PF0199 and (PF0197 or PF0198) | -
2-(Formamido)-N1-(5-phosphoribosyl)acetamidine cyclo-ligase (ADP-forming) | ATP + 2-(Formamido)-N1-(5-phospho-D-ribosyl)acetamidine → ADP + Phosphate + 5-amino-1-(5-phospho-D-ribosyl)imidazole | cytosol | 6.3.3.1 | PF0431 | -
5-carboxyamino-1-(5-phospho-D-ribosyl)imidazole carboxymutase | 5-Carboxyamino-1-(5-phospho-D-ribosyl)imidazole ⇌ 5-amino-1-(5-phospho-D-ribosyl)imidazole-4-carboxylate | cytosol | 5.4.99.18 | PF0427 | -
1-(5-Phosphoribosyl)-5-amino-4-carboxyimidazole:L-aspartate ligase (ADP-forming) | ATP + L-Aspartic acid (Asp-L) + 5-amino-1-(5-phospho-D-ribosyl)imidazole-4-carboxylate ⇌ ADP + Phosphate + (S)-2-[5-Amino-1-(5-phospho-D-ribosyl)imidazole-4-carboxamido]succinate | cytosol | 6.3.2.6 | PF0153 | -
1-(5-Phosphoribosyl)-5-amino-4-(N-succinocarboxamide)-imidazole AMP-lyase | (S)-2-[5-Amino-1-(5-phospho-D-ribosyl)imidazole-4-carboxamido]succinate ⇌ Fumarate + 5-Amino-1-(5-Phospho-D-ribosyl)imidazole-4-carboxamide | cytosol | 4.3.2.2 | PF0667 | -
5-Formaminoimidazole-4-carboxamide-1-beta-d-ribofuranosyl 5'-monophosphate synthetase (PurP II or III) | ATP + Formate (For) + 5-Amino-1-(5-Phospho-D-ribosyl)imidazole-4-carboxamide → ADP + Phosphate + 5-Formamido-1-(5-phospho-D-ribosyl)imidazole-4-carboxamide | cytosol | 6.3.4.23 | PF0421 or PF1517 | 18069798, 30785193
(6R)-6beta-hydroxy-1,4,5,6-tetrahydronicotinamide-adenine-dinucleotide 6-epimerase | (6R)-6beta-Hydroxy-1,4,5,6-tetrahydronicotinamide-adenine dinucleotide ⇌ (6S)-6beta-Hydroxy-1,4,5,6-tetrahydronicotinamide-adenine dinucleotide | cytosol | 5.1.99.6 | PF0200 | -
(6S)-6beta-hydroxy-1,4,5,6-tetrahydronicotinamide-adenine-dinucleotide hydro-lyase (ADP-hydrolysing | ADP + (6S)-6beta-Hydroxy-1,4,5,6-tetrahydronicotinamide-adenine dinucleotide ⇌ NADH + Phosphate + AMP | cytosol | 4.2.1.136 | PF0200 | -
(6R)-6beta-hydroxy-1,4,5,6-tetrahydronicotinamide-adenine-dinucleotide-phosphate 6-epimerase | (6R)-6beta-Hydroxy-1,4,5,6-tetrahydronicotinamide-adenine dinucleotide phosphate ⇌ (6S)-6beta-Hydroxy-1,4,5,6-tetrahydronicotinamide-adenine dinucleotide phosphate | cytosol | 5.1.99.6 | PF0200 | -
(6S)-6beta-hydroxy-1,4,5,6-tetrahydronicotinamide-adenine-dinucleotide-phosphate hydro-lyase (ADP-hydrolysing | ADP + (6S)-6beta-Hydroxy-1,4,5,6-tetrahydronicotinamide-adenine dinucleotide phosphate ⇌ NADPH + Phosphate + AMP | cytosol | 4.2.1.136 | PF0200 | -
Adenylate kinase (Inorganic triphosphate) | AMP + Inorganic triphosphate → ADP + Diphosphate | cytosol | - | PF1045 | -
adentylate kinase (GTP) | AMP + GTP → ADP + GDP | cytosol | - | PF1045 | -
ATP:IDP phosphotransferase | ATP + IDP ⇌ ADP + ITP | cytosol | 2.7.4.6 | PF0931 | -
ITP:cytidine 5-phosphotransferase | ITP + Cytidine ⇌ CMP + IDP | cytosol | 2.7.1.48 | PF0820 | -
adentylate kinase (ITP) | AMP + ITP → ADP + IDP | cytosol | - | PF1045 | -